One subsystem of S. cerevisiae genome-scale model (GargoyleLizy/HPC_Python_parallel_subp), a genome-scale metabolic model of an organism or community that the file does not name: 211 reactions.

1. Growth
   biomass [c] -> biomass [e]

Boundary reactions, b, leaves the system: zymosterol; xanthine; uridine; urea; uracil; thymine; thymidine; thiamin; sulfate; sucrose; succinate; stearic acid; spermine; sorbose; sodium; S-methyl-L-methionine; S-adenosyl-L-methionine; riboflavin; pyruvate; potassium; pimelic acid; phosphate; peptide; palmitic acid; oxygen; oxidized glutathione; oligopeptide; nicotinamide mononucleotide; NH3; myristic acid; myo-inositol; methane; melibiose; maltose; malate; L-valine; L-tyrosine; L-tryptophan; L-threonine; L-serine; L-proline; L-phenylalanine; L-ornithine; L-methionine; L-lysine; L-leucine; L-isoleucine; L-histidine; L-glutamine; L-glutamate; L-glucitol; L-cysteine; L-aspartate; L-asparagine; L-arginine; L-alanine; inosine; hypoxanthine; guanosine; guanine; glycolaldehyde; glycine; glycerol; glucosamine; gamma-aminobutyrate; fumarate; formate; ethanol; ergosterol; dTTP; D-ribose; D-rhamnose; D-mannitol; dipeptide; D-glucosamine 6-phosphate; D-galactose; D-fructose; deoxyuridine; deoxyinosine; deoxyguanosine; deoxycytidine; deoxyadenosine; D-arabinose; cytosine; cytidine; CO2; citrate; choline; biotin; biomass; beta-D-fucose; alpha-D-mannose; alpha-D-glucose; alpha,alpha-trehalose; allantoin; adenosine 3',5'-bisphosphate; adenosine; adenine; acetate; acetaldehyde; 8-amino-7-oxononanoate; 7,8-diaminononanoate; 2-oxoglutarate; (R)-pantothenate; (R)-lactate.

Boundary reactions, e, leaves the system: zymosterol; xanthine; uridine; urea; uracil; thymine; thymidine; thiamin; sulfate; sucrose; succinate; stearic acid; spermine; sorbose; sodium; S-methyl-L-methionine; S-adenosyl-L-methionine; riboflavin; pyruvate; potassium; pimelic acid; phosphate; peptide; palmitic acid; oxygen; oxidized glutathione; oligopeptide; nicotinamide mononucleotide; NH3; myristic acid; myo-inositol; methane; melibiose; maltose; malate; L-valine; L-tyrosine; L-tryptophan; L-threonine; L-serine; L-proline; L-phenylalanine; L-ornithine; L-methionine; L-lysine; L-leucine; L-isoleucine; L-histidine; L-glutamine; L-glutamate; L-glucitol; L-cysteine; L-aspartate; L-asparagine; L-arginine; L-alanine; inosine; hypoxanthine; guanosine; guanine; glycolaldehyde; glycine; glycerol; glucosamine; gamma-aminobutyrate; fumarate; formate; ethanol; ergosterol; dTTP; D-ribose; D-rhamnose; D-mannitol; dipeptide; D-glucosamine 6-phosphate; D-galactose; D-fructose; deoxyuridine; deoxyinosine; deoxyguanosine; deoxycytidine; deoxyadenosine; D-arabinose; cytosine; cytidine; CO2; citrate; choline; biotin; biomass; beta-D-fucose; alpha-D-mannose; alpha-D-glucose; alpha,alpha-trehalose; allantoin; adenosine 3',5'-bisphosphate; adenosine; adenine; acetate; acetaldehyde; 8-amino-7-oxononanoate; 7,8-diaminononanoate; 2-oxoglutarate; (R)-pantothenate; (R)-lactate.

Subsystem: Exchange reactions